# Sulfur cycle - Komagataeibacter nataicola
KEGG pathway kna01320
Organism: Komagataeibacter nataicola (Prokaryotes > Bacteria > Alphaproteobacteria > Komagataeibacter)
Derived from the reference map by orthology, which does not show that the pathway is active here.
Class: Pathway map

Assimilatory sulfate reduction, sulfate => H2S (module M00176, partly present):
1) Sulfate => Adenylyl sulfate. ATP + Sulfate <=> Diphosphate + Adenylyl sulfate (R00529, EC 2.7.7.4). Catalysed by bifunctional enzyme CysN/CysC: B0W47_02390; sulfate adenylyltransferase subunit 2: B0W47_02395.
2) Adenylyl sulfate => 3'-Phosphoadenylyl sulfate. ATP + Adenylyl sulfate <=> ADP + 3'-Phosphoadenylyl sulfate (R00509, EC 2.7.1.25). Catalysed by bifunctional enzyme CysN/CysC: B0W47_02390.
3) 3'-Phosphoadenylyl sulfate => Sulfite. Thioredoxin + 3'-Phosphoadenylyl sulfate <=> Thioredoxin disulfide + Sulfite + Adenosine 3',5'-bisphosphate (R02021, EC 1.8.4.8). Catalysed by phosphoadenosine phosphosulfate reductase: B0W47_02400.
4) Sulfite => Hydrogen sulfide. Hydrogen sulfide + 3 NADP+ + 3 H2O <=> Sulfite + 3 NADPH + 3 H+ (R00858, EC 1.8.1.2). Catalysed by sulfite reductase (NADPH) hemoprotein beta-component: B0W47_02380.

Further reactions:
* Hydrogen sulfide => L-Cysteine. O-Acetyl-L-serine + Hydrogen sulfide <=> L-Cysteine + Acetate (R00897, EC 2.5.1.47). Catalysed by cysteine synthase: B0W47_06695, B0W47_07405.

Modules complete in this genome:
* Cysteine biosynthesis, serine => cysteine (M00021)
